1410621.0 (lanl/friendlyNets): Nitrogen metabolism
Organism: Lachnospiraceae bacterium AD3010
5 reactions and 3 genes.
The model file names no subsystems; reactions are grouped by the subsystem or pathway that their identifiers have in BiGG, VMH, KEGG or MetaCyc, so a group may be only a fragment of its pathway.

reaction | equation | compartment | EC | gene rule | PMID
ammonium-hydroxide:NADP+ oxidoreductase | Nitrite + 3 NADH + 5 H+ → 2 H2O + 3 NAD + NH3 | cytosol | 1.6.6.-, 1.7.1.15, 1.7.1.4 | MCX4267538.1 or MCX4267537.1 | -
ammonia:NAD+ oxidoreductase | H2O + NAD + NH3 ⇌ Hydroxylamine + NADH + 2 H+ | cytosol | 1.7.1.10, 1.7.99.1 | MCX4269409.1 | -
Nitrite reductase (NAD(P)H) | 3 NADPH + 5 H+ + Nitrite → 2 H2O + 3 NADP + NH3 | cytosol | 1.7.1.4 | MCX4267538.1 or MCX4267537.1 | -
carbamate hydro-lyase | Carbamate + 2 H+ → CO2 + NH3 | cytosol | 3.5.1.110, 4.2.1.104 | - | -
ammonia:ferricytochrome-c oxidoreductase | 6 Cytochrome c2+ + 8 H+ + Nitrite → 6 Cytochrome c3+ + 2 H2O + NH3 | cytosol | 1.7.2.2 | - | -